Pathway: Microbial metabolism in diverse environments - Pseudomonas rhizophila (part 1 of 2)
KEGG pathway prhz01120
Organism: Pseudomonas rhizophila (Prokaryotes > Bacteria > other Gammaproteobacteria > Pseudomonas)
Derived from the reference map by orthology, which does not show that the pathway is active here.
Class: Pathway map

[Pentose phosphate pathway (Pentose phosphate cycle) (module M00004, complete in this genome)]
1. beta-D-Glucose 6-phosphate <=> D-Glucono-1,5-lactone 6-phosphate. beta-D-Glucose 6-phosphate + NADP+ <=> D-Glucono-1,5-lactone 6-phosphate + NADPH + H+ (R02736, EC 1.1.1.363, 1.1.1.49). Catalysed by glucose-6-phosphate 1-dehydrogenase: zwf (CRX69_04620), CRX69_17965. Alternatively: beta-D-Glucose 6-phosphate + NAD+ <=> D-Glucono-1,5-lactone 6-phosphate + NADH + H+ (R10907, EC 1.1.1.363). Catalysed by glucose-6-phosphate 1-dehydrogenase: zwf, CRX69_17965.
2. D-Glucono-1,5-lactone 6-phosphate <=> 6-Phospho-D-gluconate. D-Glucono-1,5-lactone 6-phosphate + H2O <=> 6-Phospho-D-gluconate (R02035, EC 3.1.1.31). Catalysed by 6-phosphogluconolactonase: pgl (CRX69_04625); 6-phosphogluconolactonase: CRX69_16250.
3. 6-Phospho-D-gluconate <=> D-Ribulose 5-phosphate. 6-Phospho-D-gluconate + NADP+ <=> D-Ribulose 5-phosphate + CO2 + NADPH + H+ (R01528, EC 1.1.1.44). Catalysed by 6-phosphogluconate dehydrogenase: gnd (CRX69_17970). Alternatively: 6-Phospho-D-gluconate + NAD+ <=> D-Ribulose 5-phosphate + CO2 + NADH + H+ (R10221, EC 1.1.1.343). Catalysed by 6-phosphogluconate dehydrogenase: gnd.
4. D-Ribulose 5-phosphate <=> D-Xylulose 5-phosphate (R01529, EC 5.1.3.1). Catalysed by ribulose-phosphate 3-epimerase: CRX69_23800.
5. From the product of step 3: D-Ribulose 5-phosphate <=> D-Ribose 5-phosphate. D-Ribose 5-phosphate <=> D-Ribulose 5-phosphate (R01056, EC 5.3.1.6). Catalysed by ribose 5-phosphate isomerase A: CRX69_25410.
6. D-Ribose 5-phosphate + D-Xylulose 5-phosphate <=> Sedoheptulose 7-phosphate + D-Glyceraldehyde 3-phosphate. Sedoheptulose 7-phosphate + D-Glyceraldehyde 3-phosphate <=> D-Ribose 5-phosphate + D-Xylulose 5-phosphate (R01641, EC 2.2.1.1). Catalysed by transketolase: tkt (CRX69_24495).
7. Sedoheptulose 7-phosphate + D-Glyceraldehyde 3-phosphate <=> D-Erythrose 4-phosphate + D-Fructose 6-phosphate (R08575, EC 2.2.1.2). Catalysed by transaldolase: tal (CRX69_22020).
8. D-Erythrose 4-phosphate + D-Xylulose 5-phosphate <=> D-Fructose 6-phosphate + D-Glyceraldehyde 3-phosphate. D-Fructose 6-phosphate + D-Glyceraldehyde 3-phosphate <=> D-Erythrose 4-phosphate + D-Xylulose 5-phosphate (R01067, EC 2.2.1.1). Catalysed by transketolase: tkt.
9. D-Fructose 6-phosphate <=> alpha-D-Glucose 6-phosphate. alpha-D-Glucose 6-phosphate <=> D-Fructose 6-phosphate (R13199, EC 5.3.1.9). Catalysed by glucose-6-phosphate isomerase: CRX69_22870.
10. alpha-D-Glucose 6-phosphate <=> beta-D-Glucose 6-phosphate (R02739, EC 5.1.3.15, 5.3.1.9). Catalysed by glucose-6-phosphate 1-epimerase: CRX69_25840; glucose-6-phosphate isomerase: CRX69_22870.

[Lysine degradation, bacteria, L-lysine => glutarate => succinate/acetyl-CoA (module M00957, complete in this genome)]
1. L-Lysine <=> 5-Aminopentanamide. L-Lysine + Oxygen <=> 5-Aminopentanamide + CO2 + H2O (R00449, EC 1.13.12.2). Catalysed by lysine 2-monooxygenase: CRX69_23975.
2. 5-Aminopentanamide <=> 5-Aminopentanoate. 5-Aminopentanamide + H2O <=> 5-Aminopentanoate + Ammonia (R02273, EC 3.5.1.30). Catalysed by 5-aminopentanamidase: CRX69_23980.
3. 5-Aminopentanoate <=> 5-Oxopentanoate. 5-Aminopentanoate + 2-Oxoglutarate <=> 5-Oxopentanoate + L-Glutamate (R02274, EC 2.6.1.48). Catalysed by 4-aminobutyrate aminotransferase / (S)-3-amino-2-methylpropionate transaminase / 5-aminovalerate transaminase: gabT (CRX69_20620); 5-aminovalerate/4-aminobutyrate aminotransferase: CRX69_25680.
4. 5-Oxopentanoate <=> Glutarate. 5-Oxopentanoate + NAD+ + H2O <=> Glutarate + NADH + H+ (R02401, EC 1.2.1.20). Catalysed by succinate-semialdehyde dehydrogenase / glutarate-semialdehyde dehydrogenase: gabD (CRX69_15675), CRX69_15845, CRX69_25685.
5. Glutarate + 2-Oxoglutarate <=> (S)-2-Hydroxyglutarate + Succinate. Reaction R12216. No gene is listed for this step.
6. (S)-2-Hydroxyglutarate <=> 2-Oxoglutarate. Reaction R12217. No gene is listed for this step.
7. From the product of step 4: Glutarate <=> Glutaryl-CoA. Glutarate + Succinyl-CoA <=> Glutaryl-CoA + Succinate (R13035, EC 2.8.3.-). Catalysed by glutaryl-CoA transferase: CRX69_26985.
8. Glutaryl-CoA <=> Crotonoyl-CoA. Glutaryl-CoA + Electron-transferring flavoprotein <=> Crotonoyl-CoA + Reduced electron-transferring flavoprotein + CO2 (R02488, EC 1.3.8.6). Catalysed by glutaryl-CoA dehydrogenase: CRX69_26980.
9. Crotonoyl-CoA <=> (S)-3-Hydroxybutanoyl-CoA. (S)-3-Hydroxybutanoyl-CoA <=> Crotonoyl-CoA + H2O (R03026, EC 4.2.1.17). Catalysed by enoyl-CoA hydratase: CRX69_17690; 3-hydroxyacyl-CoA dehydrogenase / enoyl-CoA hydratase / 3-hydroxybutyryl-CoA epimerase: CRX69_11185; 3-hydroxyacyl-CoA dehydrogenase / enoyl-CoA hydratase / 3-hydroxybutyryl-CoA epimerase / enoyl-CoA isomerase: fadB (CRX69_22180).
10. (S)-3-Hydroxybutanoyl-CoA <=> Acetoacetyl-CoA. (S)-3-Hydroxybutanoyl-CoA + NAD+ <=> Acetoacetyl-CoA + NADH + H+ (R01975, EC 1.1.1.35). Catalysed by 3-hydroxyacyl-CoA dehydrogenase / enoyl-CoA hydratase / 3-hydroxybutyryl-CoA epimerase: CRX69_11185; 3-hydroxyacyl-CoA dehydrogenase / enoyl-CoA hydratase / 3-hydroxybutyryl-CoA epimerase / enoyl-CoA isomerase: fadB.
11. Acetoacetyl-CoA <=> Acetyl-CoA. 2 Acetyl-CoA <=> CoA + Acetoacetyl-CoA (R00238, EC 2.3.1.16, 2.3.1.9). Catalysed by acetyl-CoA C-acetyltransferase: CRX69_02735, CRX69_11180, CRX69_17700, CRX69_19010, CRX69_21210; acetyl-CoA acyltransferase: CRX69_12865, fadA (CRX69_22175).

[Methylcitrate cycle (module M00982, complete in this genome)]
1. Oxaloacetate + Propanoyl-CoA <=> 2-Methylcitrate. 2-Methylcitrate + CoA <=> Propanoyl-CoA + Oxaloacetate + H2O (R00931, EC 2.3.3.5). Catalysed by 2-methylcitrate synthase: CRX69_11385.
2. 2-Methylcitrate <=> 2-Methyl-trans-aconitate. 2-Methylcitrate <=> 2-Methyl-trans-aconitate + H2O (R11263, EC 4.2.1.117). Catalysed by 2-methylcitrate dehydratase (2-methyl-trans-aconitate forming): acnD (CRX69_11390).
3. 2-Methyl-trans-aconitate <=> (Z)-But-2-ene-1,2,3-tricarboxylate (R11264, EC 5.3.3.-). Catalysed by 2-methylaconitate isomerase: prpF (CRX69_11395).
* Alternative to steps 2-3: 2-Methylcitrate <=> (Z)-But-2-ene-1,2,3-tricarboxylate. 2-Methylcitrate <=> (Z)-But-2-ene-1,2,3-tricarboxylate + H2O (R04424, EC 4.2.1.79). Catalysed by 2-methylcitrate dehydratase: CRX69_21150.
4. (Z)-But-2-ene-1,2,3-tricarboxylate <=> (2S,3R)-3-Hydroxybutane-1,2,3-tricarboxylate. (2S,3R)-3-Hydroxybutane-1,2,3-tricarboxylate <=> (Z)-But-2-ene-1,2,3-tricarboxylate + H2O (R04425, EC 4.2.1.99). Catalysed by aconitate hydratase 2 / 2-methylisocitrate dehydratase: acnB (CRX69_16035); aconitate hydratase A / 2-methylisocitrate dehydratase: acnA (CRX69_22240).
5. (2S,3R)-3-Hydroxybutane-1,2,3-tricarboxylate <=> Succinate. (2S,3R)-3-Hydroxybutane-1,2,3-tricarboxylate <=> Pyruvate + Succinate (R00409, EC 4.1.3.30). Catalysed by isocitrate/methylisocitrate lyase: CRX69_15295; methylisocitrate lyase: CRX69_11380.
6. Succinate <=> Fumarate. Quinone + Succinate <=> Hydroquinone + Fumarate (R02164, EC 1.3.5.1). Catalysed by succinate dehydrogenase flavoprotein subunit: CRX69_06895; succinate dehydrogenase iron-sulfur subunit: sdhB (CRX69_06900); succinate dehydrogenase cytochrome b subunit: sdhC (CRX69_06885); succinate dehydrogenase membrane anchor subunit: sdhD (CRX69_06890).
7. Fumarate <=> (S)-Malate. (S)-Malate <=> Fumarate + H2O (R01082, EC 4.2.1.2). Catalysed by fumarate hydratase, class I: CRX69_09695; fumarate hydratase, class II: CRX69_12880.
8. (S)-Malate <=> Oxaloacetate. (S)-Malate + Quinone <=> Oxaloacetate + Hydroquinone (R00361, EC 1.1.5.4). Catalysed by malate dehydrogenase (quinone): CRX69_05625, mqo (CRX69_22425).

[Denitrification, nitrate => nitrogen (module M00529, complete in this genome)]
1. Nitrate <=> Nitrite. Nitrite + Acceptor + H2O <=> Nitrate + Reduced acceptor (R00798, EC 1.7.99.-). Catalysed by nitrate reductase / nitrite oxidoreductase, alpha subunit: CRX69_16835; nitrate reductase / nitrite oxidoreductase, beta subunit: narH (CRX69_16840); assimilatory nitrate reductase catalytic subunit: CRX69_13660; nitrate reductase gamma subunit: narI (CRX69_16850); nitrate reductase (cytochrome): CRX69_20910; nitrate reductase (cytochrome), electron transfer subunit: CRX69_20915.
* Alternative to step 1: Nitrate => Nitrite. 2 Ferrocytochrome + Nitrate <=> 2 Ferricytochrome + Nitrite + H2O (R03071, EC 1.9.6.1). Catalysed by nitrate reductase (cytochrome): CRX69_20910.
2. Nitrite <=> Nitric oxide. Nitric oxide + H2O + Ferricytochrome c <=> Nitrite + Ferrocytochrome c + H+ (R00783, EC 1.7.2.1). Catalysed by nitrite reductase (NO-forming) / hydroxylamine reductase: CRX69_16710. Alternatively: Nitric oxide + H2O + Oxidized azurin <=> Nitrite + Reduced azurin + H+ (R00785, EC 1.7.2.1). Catalysed by nitrite reductase (NO-forming) / hydroxylamine reductase: CRX69_16710.
3. Nitric oxide <=> Nitrous oxide. 2 Nitric oxide + 2 Ferrocytochrome c + 2 H+ <=> Nitrous oxide + 2 Ferricytochrome c + H2O (R00294, EC 1.7.2.5). Catalysed by nitric oxide reductase subunit C: CRX69_16730, CRX69_19655; nitric oxide reductase subunit B: CRX69_16735, CRX69_19650.
4. Nitrous oxide <=> Nitrogen. Nitrogen + 2 Ferricytochrome c + H2O <=> Nitrous oxide + 2 Ferrocytochrome c + 2 H+ (R02804, EC 1.7.2.4). Catalysed by nitrous-oxide reductase: CRX69_16635, CRX69_19675.

[Homoprotocatechuate degradation, homoprotocatechuate => 2-oxohept-3-enedioate (module M00533, complete in this genome)]
1. 3,4-Dihydroxyphenylacetate <=> 2-Hydroxy-5-carboxymethylmuconate semialdehyde. 3,4-Dihydroxyphenylacetate + Oxygen <=> 2-Hydroxy-5-carboxymethylmuconate semialdehyde (R03303, EC 1.13.11.15). Catalysed by 3,4-dihydroxyphenylacetate 2,3-dioxygenase: hpaD (CRX69_05730).
2. 2-Hydroxy-5-carboxymethylmuconate semialdehyde <=> 5-Carboxymethyl-2-hydroxymuconate. 2-Hydroxy-5-carboxymethylmuconate semialdehyde + NAD+ + H2O <=> 5-Carboxymethyl-2-hydroxymuconate + NADH + H+ (R04418, EC 1.2.1.60). Catalysed by 5-carboxymethyl-2-hydroxymuconic-semialdehyde dehydrogenase: hpaE (CRX69_05735).
3. 5-Carboxymethyl-2-hydroxymuconate <=> 5-Carboxy-2-oxohept-3-enedioate (R04379, EC 5.3.3.10). Catalysed by 5-carboxymethyl-2-hydroxymuconate isomerase: CRX69_05725, CRX69_11990.
4. 5-Carboxy-2-oxohept-3-enedioate <=> 2-Hydroxyhepta-2,4-dienedioate. 5-Carboxy-2-oxohept-3-enedioate <=> 2-Hydroxyhepta-2,4-dienedioate + CO2 (R04380, EC 4.1.1.68). Catalysed by 5-oxopent-3-ene-1,2,5-tricarboxylate decarboxylase / 2-hydroxyhepta-2,4-diene-1,7-dioate isomerase: CRX69_05740, CRX69_05745.
5. 2-Hydroxyhepta-2,4-dienedioate <=> 2-Oxohept-3-enedioate. 2-Oxohept-3-enedioate <=> 2-Hydroxyhepta-2,4-dienedioate (R04134, EC 5.3.3.-). Catalysed by 5-oxopent-3-ene-1,2,5-tricarboxylate decarboxylase / 2-hydroxyhepta-2,4-diene-1,7-dioate isomerase: CRX69_05740, CRX69_05745.

[Entner-Doudoroff pathway, glucose-6P => glyceraldehyde-3P + pyruvate (module M00008, complete in this genome)]
1. beta-D-Glucose 6-phosphate <=> D-Glucono-1,5-lactone 6-phosphate. Reaction R02736 (zwf, CRX69_17965), as in step 1 of module M00004.
2. D-Glucono-1,5-lactone 6-phosphate <=> 6-Phospho-D-gluconate. Reaction R02035 (pgl, CRX69_16250), as in step 2 of module M00004.
3. 6-Phospho-D-gluconate <=> 2-Dehydro-3-deoxy-6-phospho-D-gluconate. 6-Phospho-D-gluconate <=> 2-Dehydro-3-deoxy-6-phospho-D-gluconate + H2O (R02036, EC 4.2.1.12). Catalysed by phosphogluconate dehydratase: CRX69_04560.
4. 2-Dehydro-3-deoxy-6-phospho-D-gluconate <=> D-Glyceraldehyde 3-phosphate + Pyruvate (R05605, EC 4.1.2.14). Catalysed by 2-dehydro-3-deoxyphosphogluconate aldolase / (4S)-4-hydroxy-2-oxoglutarate aldolase: CRX69_04630.

[Assimilatory sulfate reduction, sulfate => H2S (module M00176, complete in this genome)]
1. Sulfate <=> Adenylyl sulfate. ATP + Sulfate <=> Diphosphate + Adenylyl sulfate (R00529, EC 2.7.7.4). Catalysed by bifunctional enzyme CysN/CysC: CRX69_08540; sulfate adenylyltransferase subunit 2: CRX69_08535.
2. Adenylyl sulfate <=> 3'-Phosphoadenylyl sulfate. ATP + Adenylyl sulfate <=> ADP + 3'-Phosphoadenylyl sulfate (R00509, EC 2.7.1.25). Catalysed by adenylylsulfate kinase: cysC (CRX69_01730); bifunctional enzyme CysN/CysC: CRX69_08540.
3. 3'-Phosphoadenylyl sulfate <=> Sulfite. Thioredoxin + 3'-Phosphoadenylyl sulfate <=> Thioredoxin disulfide + Sulfite + Adenosine 3',5'-bisphosphate (R02021, EC 1.8.4.8). Catalysed by phosphoadenosine phosphosulfate reductase: CRX69_11345.
4. Sulfite <=> Hydrogen sulfide. Hydrogen sulfide + 3 NADP+ + 3 H2O <=> Sulfite + 3 NADPH + 3 H+ (R00858, EC 1.8.1.2). Catalysed by sulfite reductase (NADPH) flavoprotein alpha-component: CRX69_08200; sulfite reductase (NADPH) hemoprotein beta-component: CRX69_19240.

[Ectoine degradation, ectoine => aspartate (module M00919, complete in this genome)]
1. Ectoine <=> N(alpha)-Acetyl-L-2,4-diaminobutyrate. Ectoine + H2O <=> N(alpha)-Acetyl-L-2,4-diaminobutyrate (R09800, EC 3.5.4.44). Catalysed by ectoine hydrolase: doeA (CRX69_08885).
2. N(alpha)-Acetyl-L-2,4-diaminobutyrate <=> L-2,4-Diaminobutanoate. N(alpha)-Acetyl-L-2,4-diaminobutyrate + H2O <=> L-2,4-Diaminobutanoate + Acetate (R09801, EC 3.5.1.125). Catalysed by N2-acetyl-L-2,4-diaminobutanoate deacetylase: doeB (CRX69_08890).
3. L-2,4-Diaminobutanoate <=> L-Aspartate 4-semialdehyde. L-Glutamate + L-Aspartate 4-semialdehyde <=> 2-Oxoglutarate + L-2,4-Diaminobutanoate (R06977, EC 2.6.1.76). Catalysed by diaminobutyrate-2-oxoglutarate transaminase: CRX69_13595, CRX69_21525; L-2,4-diaminobutyrate transaminase: CRX69_08905.
4. L-Aspartate 4-semialdehyde <=> L-Aspartate. L-Aspartate 4-semialdehyde + NAD+ + H2O <=> L-Aspartate + NADH + H+ (R09805, EC 1.2.1.-). Catalysed by aspartate-semialdehyde dehydrogenase: CRX69_08900.

[Assimilatory nitrate reduction, nitrate => ammonia (module M00531, complete in this genome)]
1. Nitrate <=> Nitrite. Reaction R00798 (CRX69_16835, narH, CRX69_13660, narI, CRX69_20910, CRX69_20915), as in step 1 of module M00529.
2. Nitrite <=> Ammonia. Ammonia + 3 NAD+ + 2 H2O <=> Nitrite + 3 NADH + 3 H+ (R00787, EC 1.7.1.15, 1.7.1.4). Catalysed by nitrite reductase (NADH) large subunit: CRX69_17825; nitrite reductase (NADH) small subunit: nirD (CRX69_17820); nitrite reductase [NAD(P)H] small subunit: nirD (CRX69_13665); nitrite reductase [NAD(P)H] large subunit: CRX69_13670. Alternatively: Ammonia + 3 NADP+ + 2 H2O <=> Nitrite + 3 NADPH + 3 H+ (R00789, EC 1.7.1.4). Catalysed by nitrite reductase [NAD(P)H] small subunit: nirD; nitrite reductase [NAD(P)H] large subunit: CRX69_13670.

[Reductive pentose phosphate cycle (Calvin cycle) (module M00165, partly present)]
1. CO2 + D-Ribulose 1,5-bisphosphate <=> 3-Phospho-D-glycerate. Reaction R00024. No gene is listed for this step.
2. 3-Phospho-D-glycerate <=> 3-Phospho-D-glyceroyl phosphate. ATP + 3-Phospho-D-glycerate <=> ADP + 3-Phospho-D-glyceroyl phosphate (R01512, EC 2.7.2.3). Catalysed by phosphoglycerate kinase: pgk (CRX69_24485).
3. 3-Phospho-D-glyceroyl phosphate <=> D-Glyceraldehyde 3-phosphate. D-Glyceraldehyde 3-phosphate + Orthophosphate + NAD+ <=> 3-Phospho-D-glyceroyl phosphate + NADH + H+ (R01061, EC 1.2.1.12). Catalysed by glyceraldehyde 3-phosphate dehydrogenase (phosphorylating): gap (CRX69_04555), CRX69_22110.
4. D-Glyceraldehyde 3-phosphate <=> Glycerone phosphate (R01015, EC 5.3.1.1). Catalysed by triosephosphate isomerase (TIM): CRX69_08080.
5. D-Glyceraldehyde 3-phosphate + Glycerone phosphate <=> D-Fructose 1,6-bisphosphate. D-Fructose 1,6-bisphosphate <=> Glycerone phosphate + D-Glyceraldehyde 3-phosphate (R01068, EC 4.1.2.13). Catalysed by fructose-bisphosphate aldolase, class II: fba (CRX69_24470).
6. D-Fructose 1,6-bisphosphate <=> D-Fructose 6-phosphate. D-Fructose 1,6-bisphosphate + H2O <=> D-Fructose 6-phosphate + Orthophosphate (R00762, EC 3.1.3.11). Catalysed by fructose-1,6-bisphosphatase I: CRX69_24785.
7. D-Fructose 6-phosphate + D-Glyceraldehyde 3-phosphate <=> D-Erythrose 4-phosphate + D-Xylulose 5-phosphate. Reaction R01067 (tkt), as in step 8 of module M00004.
8. D-Erythrose 4-phosphate + Glycerone phosphate <=> Sedoheptulose 1,7-bisphosphate. Sedoheptulose 1,7-bisphosphate <=> Glycerone phosphate + D-Erythrose 4-phosphate (R01829, EC 4.1.2.13). Catalysed by fructose-bisphosphate aldolase, class II: fba.
9. From the product of step 7: D-Erythrose 4-phosphate + D-Fructose 6-phosphate <=> Sedoheptulose 7-phosphate + D-Glyceraldehyde 3-phosphate. Reaction R08575 (tal), as in step 7 of module M00004.
10. From the product of step 8: Sedoheptulose 1,7-bisphosphate <=> Sedoheptulose 7-phosphate. Reaction R01845. No gene is listed for this step.
11. Sedoheptulose 7-phosphate + D-Glyceraldehyde 3-phosphate <=> D-Ribose 5-phosphate + D-Xylulose 5-phosphate. Reaction R01641 (tkt), as in step 6 of module M00004.
12. D-Ribose 5-phosphate <=> D-Ribulose 5-phosphate. Reaction R01056 (CRX69_25410), as in step 5 of module M00004.
13. From the product of step 11: D-Xylulose 5-phosphate <=> D-Ribulose 5-phosphate. Reaction R01529 (CRX69_23800), as in step 4 of module M00004.
14. D-Ribulose 5-phosphate <=> D-Ribulose 1,5-bisphosphate. Reaction R01523. No gene is listed for this step.

[Reductive citrate cycle (Arnon-Buchanan cycle) (module M00173, partly present)]
1. Acetyl-CoA <=> Pyruvate. Reaction R01196 or R10866. No gene is listed for this step.
2. Pyruvate <=> Phosphoenolpyruvate. ATP + Pyruvate + H2O <=> AMP + Phosphoenolpyruvate + Orthophosphate (R00199, EC 2.7.9.2). Catalysed by pyruvate, water dikinase: CRX69_13615.
3. Phosphoenolpyruvate <=> Oxaloacetate. Orthophosphate + Oxaloacetate <=> H2O + Phosphoenolpyruvate + CO2 (R00345, EC 4.1.1.31). Catalysed by phosphoenolpyruvate carboxylase: CRX69_03565.
* Alternative to steps 2-3: Pyruvate <=> Oxaloacetate. ATP + Pyruvate + HCO3- <=> ADP + Orthophosphate + Oxaloacetate (R00344, EC 6.4.1.1). Catalysed by pyruvate carboxylase subunit A: CRX69_25960; pyruvate carboxylase subunit B: oadA (CRX69_25955).
4. Oxaloacetate <=> (S)-Malate. Reaction R00342. No gene is listed for this step.
5. (S)-Malate <=> Fumarate. Reaction R01082 (CRX69_09695, CRX69_12880), as in step 7 of module M00982.
6. Fumarate <=> Succinate. Reaction R02164 (CRX69_06895, sdhB, sdhC, sdhD), as in step 6 of module M00982.
7. Succinate <=> Succinyl-CoA. ATP + Succinate + CoA <=> ADP + Orthophosphate + Succinyl-CoA (R00405, EC 6.2.1.5). Catalysed by succinyl-CoA synthetase alpha subunit: CRX69_06925; succinyl-CoA synthetase beta subunit: CRX69_06920.
8. Succinyl-CoA <=> 2-Oxoglutarate. Reaction R01197. No gene is listed for this step.
9. 2-Oxoglutarate <=> Isocitrate. Isocitrate + NADP+ <=> 2-Oxoglutarate + CO2 + NADPH + H+ (R00267, EC 1.1.1.42). Catalysed by isocitrate dehydrogenase: CRX69_15340, CRX69_15345.
10. Isocitrate <=> cis-Aconitate. Isocitrate <=> cis-Aconitate + H2O (R01900, EC 4.2.1.3). Catalysed by aconitate hydratase: acnA; aconitate hydratase 2 / 2-methylisocitrate dehydratase: acnB.
11. cis-Aconitate <=> Citrate. Citrate <=> cis-Aconitate + H2O (R01325, EC 4.2.1.3). Catalysed by aconitate hydratase: acnA; aconitate hydratase 2 / 2-methylisocitrate dehydratase: acnB.
12. Citrate <=> (3S)-Citryl-CoA. Reaction R01322. No gene is listed for this step.
13. (3S)-Citryl-CoA <=> Oxaloacetate + Acetyl-CoA. Reaction R00354. No gene is listed for this step.

[Formaldehyde assimilation, serine pathway (module M00346, partly present)]
1. Glycine <=> L-Serine. 5,10-Methylenetetrahydrofolate + Glycine + H2O <=> Tetrahydrofolate + L-Serine (R00945, EC 2.1.2.1). Catalysed by glycine hydroxymethyltransferase: glyA (CRX69_23195), glyA (CRX69_24225).
2. L-Serine <=> Hydroxypyruvate. Reaction R00588. No gene is listed for this step.
3. Hydroxypyruvate <=> D-Glycerate. D-Glycerate + NAD+ <=> Hydroxypyruvate + NADH + H+ (R01388, EC 1.1.1.29, 1.1.1.81). Catalysed by glycerate dehydrogenase: CRX69_22360; glyoxylate/hydroxypyruvate/2-ketogluconate reductase: CRX69_08760; glyoxylate/hydroxypyruvate reductase: CRX69_20625.
4. D-Glycerate <=> 2-Phospho-D-glycerate. D-Glycerate + ATP <=> 2-Phospho-D-glycerate + ADP (R08572, EC 2.7.1.165). Catalysed by glycerate 2-kinase: CRX69_20295; glycerate 2-kinase: CRX69_06815.
5. 2-Phospho-D-glycerate <=> Phosphoenolpyruvate. 2-Phospho-D-glycerate <=> Phosphoenolpyruvate + H2O (R00658, EC 4.2.1.11). Catalysed by enolase 1/2/3: CRX69_03825.
6. Phosphoenolpyruvate <=> Oxaloacetate. Reaction R00345 (CRX69_03565), as in step 3 of module M00173.
7. Oxaloacetate <=> (S)-Malate. Reaction R00342. No gene is listed for this step.
8. (S)-Malate <=> L-Malyl-CoA. Reaction R01256. No gene is listed for this step.
9. L-Malyl-CoA <=> Glyoxylate. Reaction R00473. No gene is listed for this step.
10. Glyoxylate <=> Glycine. Reaction R00588. No gene is listed for this step.

[Lysine degradation, bacteria, L-lysine => succinate (module M00956, partly present)]
1. L-Lysine <=> Cadaverine. Reaction R00462. No gene is listed for this step.
2. Cadaverine <=> 5-Aminopentanal. Cadaverine + 2-Oxoglutarate <=> 5-Aminopentanal + L-Glutamate (R12214, EC 2.6.1.82). Catalysed by putrescine aminotransferase: CRX69_10020.
3. 5-Aminopentanal <=> 5-Aminopentanoate. 5-Aminopentanal + NAD+ + H2O <=> 5-Aminopentanoate + NADH + H+ (R12215, EC 1.2.1.19). Catalysed by aminobutyraldehyde dehydrogenase: CRX69_03470.
4. 5-Aminopentanoate <=> 5-Oxopentanoate. Reaction R02274 (gabT, CRX69_25680), as in step 3 of module M00957.
5. 5-Oxopentanoate <=> Glutarate. Reaction R02401 (gabD, CRX69_15845, CRX69_25685), as in step 4 of module M00957.
6. Glutarate + 2-Oxoglutarate <=> (S)-2-Hydroxyglutarate + Succinate. Reaction R12216. No gene is listed for this step.
7. (S)-2-Hydroxyglutarate <=> 2-Oxoglutarate. Reaction R12217. No gene is listed for this step.

[Ectoine biosynthesis, aspartate => ectoine (module M00033, partly present)]
1. L-Aspartate <=> 4-Phospho-L-aspartate. ATP + L-Aspartate <=> ADP + 4-Phospho-L-aspartate (R00480, EC 2.7.2.4). Catalysed by aspartate kinase: CRX69_05930.
2. 4-Phospho-L-aspartate <=> L-Aspartate 4-semialdehyde. L-Aspartate 4-semialdehyde + Orthophosphate + NADP+ <=> 4-Phospho-L-aspartate + NADPH + H+ (R02291, EC 1.2.1.11). Catalysed by aspartate-semialdehyde dehydrogenase: asd (CRX69_14410).
3. L-Aspartate 4-semialdehyde <=> L-2,4-Diaminobutanoate. Reaction R06977 (CRX69_13595, CRX69_21525, CRX69_08905), as in step 3 of module M00919.
4. L-2,4-Diaminobutanoate <=> N(gamma)-Acetyldiaminobutyrate. Reaction R06978. No gene is listed for this step.
5. N(gamma)-Acetyldiaminobutyrate <=> Ectoine. Reaction R06979. No gene is listed for this step.

[Dimethylsulfoniopropionate (DMSP) degradation, demethylation pathway, DMSP => methanethiol (module M00990, partly present)]
1. S,S-Dimethyl-beta-propiothetin <=> 3-(Methylthio)propanoate. Reaction R10333. No gene is listed for this step.
2. 3-(Methylthio)propanoate <=> 3-(Methylthio)propanoyl-CoA. ATP + 3-(Methylthio)propanoate + CoA <=> AMP + Diphosphate + 3-(Methylthio)propanoyl-CoA (R10820, EC 6.2.1.44). Catalysed by 3-(methylthio)propionyl---CoA ligase: CRX69_21735.
3. 3-(Methylthio)propanoyl-CoA <=> 3-(Methylthio)acryloyl-CoA. 3-(Methylthio)propanoyl-CoA + Acceptor <=> 3-(Methylthio)acryloyl-CoA + Reduced acceptor (R11130, EC 1.3.99.41). Catalysed by 3-(methylsulfanyl)propanoyl-CoA dehydrogenase: CRX69_19540, CRX69_24025, CRX69_24030, CRX69_24045.
4. 3-(Methylthio)acryloyl-CoA <=> Methanethiol + Acetaldehyde. Reaction R10936. No gene is listed for this step.

[Further reactions]
* Acetyl-CoA <=> Malonyl-CoA. ATP + Acetyl-CoA + HCO3- <=> ADP + Orthophosphate + Malonyl-CoA (R00742, EC 6.4.1.2). Catalysed by acetyl-CoA carboxylase, biotin carboxylase subunit: accC (CRX69_02635); acetyl-CoA carboxylase carboxyl transferase subunit alpha: CRX69_03805; acetyl-CoA carboxylase carboxyl transferase subunit beta: CRX69_14435; acetyl-CoA carboxylase biotin carboxyl carrier protein: accB (CRX69_02640); acetyl-CoA/propionyl-CoA/long-chain acyl-CoA carboxylase, biotin carboxylase, biotin carboxyl carrier protein: CRX69_23415.
* 3-Hydroxypropionyl-CoA <=> Propenoyl-CoA. 3-Hydroxypropionyl-CoA <=> Propenoyl-CoA + H2O (R03045, EC 4.2.1.17). Catalysed by enoyl-CoA hydratase: CRX69_17690; 3-hydroxyacyl-CoA dehydrogenase / enoyl-CoA hydratase / 3-hydroxybutyryl-CoA epimerase: CRX69_11185; 3-hydroxyacyl-CoA dehydrogenase / enoyl-CoA hydratase / 3-hydroxybutyryl-CoA epimerase / enoyl-CoA isomerase: fadB.
* Propanoyl-CoA <=> (S)-Methylmalonyl-CoA. ATP + Propanoyl-CoA + HCO3- <=> ADP + Orthophosphate + (S)-Methylmalonyl-CoA (R01859, EC 6.4.1.3). Catalysed by acetyl-CoA/propionyl-CoA/long-chain acyl-CoA carboxylase, biotin carboxylase, biotin carboxyl carrier protein: CRX69_23415.
* 2-Hydroxymuconate <=> gamma-Oxalocrotonate (R03966, EC 5.3.2.6). Catalysed by 4-oxalocrotonate tautomerase: CRX69_05475.
* 2-Hydroxy-5-methyl-cis,cis-muconate <=> 2-Oxo-5-methyl-cis-muconate (R05389, EC 5.3.2.6). Catalysed by 4-oxalocrotonate tautomerase: CRX69_05475.
* (R)-3-Hydroxybutanoyl-CoA <=> Crotonoyl-CoA. (R)-3-Hydroxybutanoyl-CoA <=> Crotonoyl-CoA + H2O (R03027, EC 4.2.1.55). Catalysed by 3-hydroxybutyryl-CoA dehydratase: CRX69_04665.
* Oxaloacetate + Acetyl-CoA <=> Citrate. Citrate + CoA <=> Acetyl-CoA + H2O + Oxaloacetate (R00351, EC 2.3.3.1, 2.3.3.5). Catalysed by citrate synthase: gltA (CRX69_06880), CRX69_21145; 2-methylcitrate synthase: CRX69_11385.
* Isocitrate <=> Oxalosuccinate. Isocitrate + NADP+ <=> Oxalosuccinate + NADPH + H+ (R01899, EC 1.1.1.42). Catalysed by isocitrate dehydrogenase: CRX69_15340, CRX69_15345.
* Oxalosuccinate <=> 2-Oxoglutarate. Oxalosuccinate <=> 2-Oxoglutarate + CO2 (R00268, EC 1.1.1.42). Catalysed by isocitrate dehydrogenase: CRX69_15340, CRX69_15345.
* 2-Oxoglutarate <=> L-Glutamate. L-Glutamate + NADP+ + H2O <=> 2-Oxoglutarate + Ammonia + NADPH + H+ (R00248, EC 1.4.1.13). Catalysed by glutamate synthase (NADPH) large chain: CRX69_01375; glutamate synthase (NADPH) small chain: CRX69_01380.
* Delta1-Piperideine-2-carboxylate <=> L-Pipecolate. L-Pipecolate + NADP+ <=> Delta1-Piperideine-2-carboxylate + NADPH + H+ (R02203, EC 1.5.1.21). Catalysed by delta1-piperideine-2-carboxylate reductase: CRX69_18025.
* L-Pipecolate <=> (S)-2,3,4,5-Tetrahydropyridine-2-carboxylate. (S)-2,3,4,5-Tetrahydropyridine-2-carboxylate <=> L-Pipecolate (R08414). Catalysed by L-pipecolate oxidase: CRX69_02325.
* L-2-Aminoadipate 6-semialdehyde <=> L-2-Aminoadipate (R13037). Catalysed by L-aminoadipate-semialdehyde dehydrogenase: CRX69_02320.
* L-2-Aminoadipate <=> 2-Oxoadipate. L-2-Aminoadipate + 2-Oxoglutarate <=> 2-Oxoadipate + L-Glutamate (R01939, EC 2.6.1.39). Catalysed by 2-aminoadipate transaminase: CRX69_08590.
* 2-Oxoadipate <=> (R)-2-Hydroxyglutarate. 2-Oxoadipate + Oxygen <=> (R)-2-Hydroxyglutarate + CO2 (R13011, EC 1.13.11.93). Catalysed by 2-oxoadipate dioxygenase/decarboxylase: CRX69_14725.
* trans-Cinnamate <=> cis-3-(3-Carboxyethenyl)-3,5-cyclohexadiene-1,2-diol. trans-Cinnamate + Oxygen + NADH + H+ <=> cis-3-(3-Carboxyethenyl)-3,5-cyclohexadiene-1,2-diol + NAD+ (R06783, EC 1.14.12.19). Catalysed by 3-phenylpropionate/trans-cinnamate dioxygenase ferredoxin reductase component: CRX69_19955; 3-phenylpropionate/trans-cinnamate dioxygenase ferredoxin component: CRX69_19950.
* 5-Carboxy-2-pentenoyl-CoA <=> (3S)-3-Hydroxyadipyl-CoA. 5-Carboxy-2-pentenoyl-CoA + H2O <=> (3S)-3-Hydroxyadipyl-CoA (R06942, EC 4.2.1.17). Catalysed by enoyl-CoA hydratase: CRX69_17690; 3-hydroxyacyl-CoA dehydrogenase / enoyl-CoA hydratase / 3-hydroxybutyryl-CoA epimerase: CRX69_11185; 3-hydroxyacyl-CoA dehydrogenase / enoyl-CoA hydratase / 3-hydroxybutyryl-CoA epimerase / enoyl-CoA isomerase: fadB.
* (3S)-3-Hydroxyadipyl-CoA <=> 3-Oxoadipyl-CoA. (3S)-3-Hydroxyadipyl-CoA + NAD+ <=> 3-Oxoadipyl-CoA + NADH + H+ (R06941, EC 1.1.1.35). Catalysed by 3-hydroxyacyl-CoA dehydrogenase / enoyl-CoA hydratase / 3-hydroxybutyryl-CoA epimerase: CRX69_11185; 3-hydroxyacyl-CoA dehydrogenase / enoyl-CoA hydratase / 3-hydroxybutyryl-CoA epimerase / enoyl-CoA isomerase: fadB.
* 3-Oxoadipyl-CoA <=> Succinyl-CoA. Succinyl-CoA + Acetyl-CoA <=> CoA + 3-Oxoadipyl-CoA (R00829, EC 2.3.1.16, 2.3.1.174). Catalysed by acetyl-CoA acyltransferase: CRX69_12865, fadA; 3-oxoadipyl-CoA thiolase: pcaF (CRX69_04850).
* Acetyl phosphate <=> Acetyl-CoA. Acetyl-CoA + Orthophosphate <=> CoA + Acetyl phosphate (R00230, EC 2.3.1.8). Catalysed by phosphate acetyltransferase: CRX69_08550.
* Acetate <=> Acetyl-CoA. ATP + Acetate + CoA <=> AMP + Diphosphate + Acetyl-CoA (R00235, EC 6.2.1.1). Catalysed by acetyl-CoA synthetase: acs (CRX69_05850), CRX69_17710, acs (CRX69_22875).
* 10-Formyltetrahydrofolate <=> 5,10-Methenyltetrahydrofolate. 5,10-Methenyltetrahydrofolate + H2O <=> 10-Formyltetrahydrofolate + H+ (R01655, EC 3.5.4.9). Catalysed by methylenetetrahydrofolate dehydrogenase (NADP+) / methenyltetrahydrofolate cyclohydrolase: CRX69_14870.
* 5,10-Methenyltetrahydrofolate <=> 5,10-Methylenetetrahydrofolate. 5,10-Methylenetetrahydrofolate + NADP+ <=> 5,10-Methenyltetrahydrofolate + NADPH (R01220, EC 1.5.1.5). Catalysed by methylenetetrahydrofolate dehydrogenase (NADP+) / methenyltetrahydrofolate cyclohydrolase: CRX69_14870.
* 5,10-Methylenetetrahydrofolate <=> 5-Methyltetrahydrofolate. 5-Methyltetrahydrofolate + NAD+ <=> 5,10-Methylenetetrahydrofolate + NADH + H+ (R07168, EC 1.5.1.54). Catalysed by methylenetetrahydrofolate reductase (NADH): metF (CRX69_24565).
* Nicotinate <=> 6-Hydroxynicotinate. Nicotinate + H2O + 2 Ferricytochrome <=> 6-Hydroxynicotinate + 2 Ferrocytochrome + 2 H+ (R09473, EC 1.17.2.1). Catalysed by nicotinate dehydrogenase subunit A: CRX69_18195; nicotinate dehydrogenase subunit B: CRX69_18200.
* D-Galactonate <=> 2-Dehydro-3-deoxy-D-galactonate. D-Galactonate <=> 2-Dehydro-3-deoxy-D-galactonate + H2O (R03033, EC 4.2.1.6). Catalysed by galactonate dehydratase: CRX69_11090.
* 2-Dehydro-3-deoxy-D-gluconate <=> 2-Dehydro-3-deoxy-6-phospho-D-gluconate. ATP + 2-Dehydro-3-deoxy-D-gluconate <=> ADP + 2-Dehydro-3-deoxy-6-phospho-D-gluconate (R01541, EC 2.7.1.45). Catalysed by 2-dehydro-3-deoxygluconokinase: CRX69_19360.
* 3-Oxopropanoate <=> Acetyl-CoA. 3-Oxopropanoate + CoA + NAD+ <=> Acetyl-CoA + CO2 + NADH + H+ (R00705, EC 1.2.1.18, 1.2.1.27). Catalysed by malonate-semialdehyde dehydrogenase (acetylating) / methylmalonate-semialdehyde dehydrogenase: mmsA (CRX69_02875), mmsA (CRX69_04985), mmsA (CRX69_23540).
* 3-Oxopropanoate <=> Acetyl-CoA. 3-Oxopropanoate + CoA + NADP+ <=> Acetyl-CoA + CO2 + NADPH + H+ (R00706, EC 1.2.1.18). Catalysed by malonate-semialdehyde dehydrogenase (acetylating) / methylmalonate-semialdehyde dehydrogenase: mmsA.
* Oxaloacetate <=> Phosphoenolpyruvate. ATP + Oxaloacetate <=> ADP + Phosphoenolpyruvate + CO2 (R00341, EC 4.1.1.49). Catalysed by phosphoenolpyruvate carboxykinase (ATP): CRX69_25240.
* (S)-Malate <=> Pyruvate + CO2. (S)-Malate + NADP+ <=> Pyruvate + CO2 + NADPH + H+ (R00216, EC 1.1.1.40). Catalysed by malate dehydrogenase (oxaloacetate-decarboxylating)(NADP+): CRX69_01320.
* 2-Oxo-2,3-dihydrofuran-5-acetate <=> 3-Oxoadipate. 2-Oxo-2,3-dihydrofuran-5-acetate + H2O <=> 3-Oxoadipate (R02991, EC 3.1.1.24). Catalysed by 3-oxoadipate enol-lactonase: pcaD (CRX69_04870), CRX69_12165.
* Nitrate <=> Nitrite. Nitrate + Hydroquinone <=> Nitrite + Quinone + H2O (R09497, EC 1.7.5.1). Catalysed by nitrate reductase / nitrite oxidoreductase, alpha subunit: CRX69_16835; nitrate reductase / nitrite oxidoreductase, beta subunit: narH; nitrate reductase gamma subunit: narI.
* Thiosulfate <=> Sulfate. Thiosulfate + 5 H2O + 8 Ferricytochrome c <=> 2 Sulfate + 8 Ferrocytochrome c + 10 H+ (R10151). Catalysed by sulfur-oxidizing protein SoxY: CRX69_05580.
* Acetaldehyde <=> Acetate. Acetaldehyde + NAD+ + H2O <=> Acetate + NADH + H+ (R00710, EC 1.2.1.3). Catalysed by aldehyde dehydrogenase (NAD+): CRX69_15605.
* Acetaldehyde <=> Acetate. Acetaldehyde + NADP+ + H2O <=> Acetate + NADPH + H+ (R00711, EC 1.2.1.-). Catalysed by aldehyde dehydrogenase: CRX69_05600, CRX69_07475.
* Glycolate <=> Glyoxylate. Glycolate + NADP+ <=> Glyoxylate + NADPH + H+ (R00465, EC 1.1.1.79). Catalysed by glyoxylate/hydroxypyruvate/2-ketogluconate reductase: CRX69_08760; glyoxylate/hydroxypyruvate reductase: CRX69_20625.
* Glycolate <=> Glyoxylate. Glycolate + Oxygen <=> Glyoxylate + Hydrogen peroxide (R00475, EC 1.1.3.15). Catalysed by glycolate dehydrogenase FAD-linked subunit: CRX69_11280; glycolate dehydrogenase FAD-binding subunit: CRX69_11285; glycolate dehydrogenase iron-sulfur subunit: CRX69_11290.
* Glycolate <=> Glyoxylate. Glycolate + Acceptor <=> Glyoxylate + Reduced acceptor (R00476, EC 1.1.99.14). Catalysed by glycolate dehydrogenase FAD-linked subunit: CRX69_11280; glycolate dehydrogenase FAD-binding subunit: CRX69_11285; glycolate dehydrogenase iron-sulfur subunit: CRX69_11290.
* Glycolate <=> Glyoxylate. Glycolate + NAD+ <=> Glyoxylate + NADH + H+ (R00717, EC 1.1.1.29). Catalysed by glycerate dehydrogenase: CRX69_22360.
* Succinate <=> Succinyl-CoA. Succinyl-CoA + Acetate <=> Acetyl-CoA + Succinate (R10343, EC 2.8.3.18). Catalysed by succinyl-CoA:acetate CoA-transferase: CRX69_26955.
* Fumarate + Acetoacetate <=> 4-Fumarylacetoacetate. Acetoacetate + Fumarate <=> 4-Fumarylacetoacetate + H2O (R01364, EC 3.7.1.2). Catalysed by fumarylacetoacetase: fahA (CRX69_08695).
* (S)-Malate <=> Glyoxylate. (S)-Malate + CoA <=> Acetyl-CoA + H2O + Glyoxylate (R00472, EC 2.3.3.9). Catalysed by malate synthase: CRX69_11300, CRX69_24110.
* Pyruvate <=> Phosphoenolpyruvate. ATP + Pyruvate <=> ADP + Phosphoenolpyruvate (R00200, EC 2.7.1.40). Catalysed by pyruvate kinase: pyk (CRX69_06810), pyk (CRX69_09720).
* Pyruvate <=> Acetyl-CoA. Pyruvate + CoA + NAD+ <=> Acetyl-CoA + CO2 + NADH + H+ (R00209, EC 1.2.1.104). Catalysed by pyruvate dehydrogenase E1 component: aceE (CRX69_01640), CRX69_16455; dihydrolipoyl dehydrogenase: lpdA (CRX69_06915), lpdA (CRX69_20200), lpdA (CRX69_26100); pyruvate dehydrogenase E2 component (dihydrolipoyllysine-residue acetyltransferase): aceF (CRX69_01635), CRX69_05375.
* Pyruvate + Succinate semialdehyde <=> 2,4-Dihydroxyhept-2-enedioate. Succinate semialdehyde + Pyruvate <=> 2,4-Dihydroxyhept-2-enedioate (R01647, EC 4.1.2.52). Catalysed by 4-hydroxy-2-oxoheptanedioate aldolase: hpaI (CRX69_05710).
* Succinate semialdehyde <=> Succinate. Succinate semialdehyde + NAD+ + H2O <=> Succinate + NADH + H+ (R00713, EC 1.2.1.16). Catalysed by succinate-semialdehyde dehydrogenase / glutarate-semialdehyde dehydrogenase: gabD, CRX69_15845, CRX69_25685.
* Succinate semialdehyde <=> Succinate. Succinate semialdehyde + NADP+ + H2O <=> Succinate + NADPH + H+ (R00714, EC 1.2.1.16, 1.2.1.79). Catalysed by succinate-semialdehyde dehydrogenase / glutarate-semialdehyde dehydrogenase: gabD, CRX69_15845, CRX69_25685.
* L-Glutamate <=> L-Glutamine. 2 L-Glutamate + NADP+ <=> L-Glutamine + 2-Oxoglutarate + NADPH + H+ (R00114, EC 1.4.1.13). Catalysed by glutamate synthase (NADPH) large chain: CRX69_01375; glutamate synthase (NADPH) small chain: CRX69_01380.
* L-Glutamate <=> 2-Oxoglutarate. L-Glutamate + NAD+ + H2O <=> 2-Oxoglutarate + Ammonia + NADH + H+ (R00243, EC 1.4.1.2). Catalysed by glutamate dehydrogenase: CRX69_16355.
